BiGGr 364106_46: Purine metabolism
Organism: Escherichia coli UTI89 (genome 364106.46)
3 reactions and 2 genes.
The model file names no subsystems; reactions are grouped by the subsystem or pathway that their identifiers have in BiGG, VMH, KEGG or MetaCyc, so a group may be only a fragment of its pathway.

reaction | equation | compartment | EC | gene rule | PMID
GUAC: guanylate cyclase | GTP(4-) -> 3',5'-cyclic GMP(1-) + diphosphate(3-) | cytosol | 4.6.1.1, 4.6.1.2 | - | -
GDTP: guanosine-5'-triphosphate,3'-diphosphate diphosphatase | guanosine 3'-diphosphate 5'-triphosphate(7-) + H2O -> hydron + phosphate + guanosine 3',5'-bis(diphosphate)(6-) | cytosol | 3.6.1.11, 3.6.1.40 | MBPPAJAK_04011 | -
GUAD_1: guanine deaminase | guanine + H2O + hydron -> ammonium + 7H-xanthine | cytosol | 3.5.4.3 | MBPPAJAK_03036 | -